One subsystem of AGORA2 Mycobacterium abscessus 4S 0116 S, a genome-scale metabolic model of Mycobacterium abscessus 4S 0116 S, version 2.01: 12 reactions and 17 genes.
Reactions are grouped by the subsystem they have in other AGORA2 strains.

1. adenylsuccinate lyase, EC 4.3.2.2
   N6-(1,2-Dicarboxyethyl)-AMP <=> AMP + Fumarate  (cytoplasm)
   Genes: HJ99_RS01470

2. adenylosuccinate lyase, EC 4.3.2.2
   (S)-2-[5-Amino-1-(5-phospho-D-ribosyl)imidazole-4-carboxamido]succinate <=> 5-Amino-1-(5-Phospho-D-ribosyl)imidazole-4-carboxamide + Fumarate  (cytoplasm)
   Genes: HJ99_RS01470

3. Phosphoribosylaminoimidazolecarboxamide Formyltransferase, EC 2.1.2.3
   10-Formyltetrahydrofolate + 5-Amino-1-(5-Phospho-D-ribosyl)imidazole-4-carboxamide <=> 5-Formamido-1-(5-phospho-D-ribosyl)imidazole-4-carboxamide + 5,6,7,8-Tetrahydrofolate  (cytoplasm)
   Genes: 1001724.3.40_12.peg

4. IMP Cyclohydrolase, EC 2.1.2.3, 3.5.4.10
   H2O + IMP <=> 5-Formamido-1-(5-phospho-D-ribosyl)imidazole-4-carboxamide  (cytoplasm)
   Genes: 1001724.3.40_12.peg

5. Glutamine Phosphoribosyldiphosphate Amidotransferase, EC 2.4.2.14
   L-glutamine + H2O + 5-Phospho-alpha-D-ribose 1-diphosphate => L-glutamate + Diphosphate + 5-Phospho-beta-D-ribosylamine  (cytoplasm)
   Genes: 1001724.3.4492.peg

6. phosphoribosylglycinamide synthetase, EC 6.3.4.13
   ATP + Glycine + 5-Phospho-beta-D-ribosylamine => ADP + N1-(5-Phospho-D-ribosyl)glycinamide + H+ + phosphate  (cytoplasm)
   Genes: 1001724.3.4462.peg

7. phosphoribosylglycinamide formyltransferase, irreversible, EC 2.1.2.2
   10-Formyltetrahydrofolate + N1-(5-Phospho-D-ribosyl)glycinamide => N2-Formyl-N1-(5-phospho-D-ribosyl)glycinamide + H+ + 5,6,7,8-Tetrahydrofolate  (cytoplasm)
   Genes: 1001724.3.157_4.peg or 1001724.3.2154_3.peg or 1001724.3.3161_4.peg or 1001724.3.39_3.peg

8. Phosphoribosylformylglycinamidine Synthase, EC 6.3.5.3
   ATP + N2-Formyl-N1-(5-phospho-D-ribosyl)glycinamide + L-glutamine + H2O => ADP + 2-(Formamido)-N1-(5-phospho-D-ribosyl)acetamidine + L-glutamate + H+ + phosphate  (cytoplasm)
   Genes: 1001724.3.4477_7.peg or 1001724.3.4478_6.peg or 1001724.3.4486_5.peg

9. phosphoribosylaminoimidazole synthase, EC 6.3.3.1
   ATP + 2-(Formamido)-N1-(5-phospho-D-ribosyl)acetamidine => ADP + 5-amino-1-(5-phospho-D-ribosyl)imidazole + 2 H+ + phosphate  (cytoplasm)
   Genes: 1001724.3.4508_8.peg

10. Phosphoribosylaminoimidazole carboxylase, EC 4.1.1.21
   5-amino-1-(5-phospho-D-ribosyl)imidazole + ATP + Bicarbonate => 5-amino-1-(5-phospho-D-ribosyl)imidazole-4-carboxylate + ADP + H+ + phosphate  (cytoplasm)
   Genes: 1001724.3.2487_22.peg or 1001724.3.2488_9.peg

11. phosphoribosylaminoimidazolesuccinocarboxamide synthase, EC 6.3.2.6
   5-amino-1-(5-phospho-D-ribosyl)imidazole-4-carboxylate + L-aspartate + ATP => (S)-2-[5-Amino-1-(5-phospho-D-ribosyl)imidazole-4-carboxamido]succinate + ADP + H+ + phosphate  (cytoplasm)
   Genes: 1001724.3.4469_10.peg

12. GAR transformylase-T, EC 2.1.2.-
   ATP + Formate + N1-(5-Phospho-D-ribosyl)glycinamide => ADP + N2-Formyl-N1-(5-phospho-D-ribosyl)glycinamide + H+ + phosphate  (cytoplasm)
   Genes: HJ99_RS07720 or HJ99_RS22255

Subsystem: Purine synthesis